KBase model GCF_000243115.2: Fructose and mannose metabolism
Organism: Niabella soli DSM 19437
8 reactions and 8 genes.
The model file names no subsystems; reactions are grouped by the subsystem or pathway that their identifiers have in BiGG, VMH, KEGG or MetaCyc, so a group may be only a fragment of its pathway.

- D-fructose-1-phosphate ⇌ Glycerone-phosphate + D-Glyceraldehyde in the cytosol. D-Fructose 1-phosphate D-glyceraldehyde-3-phosphate-lyase (EC 4.1.2.13), encoded by NIASO_RS02875.
- L-Rhamnulose 1-phosphate ⇌ Glycerone-phosphate + L-Lactaldehyde in the cytosol. L-Rhamnulose-1-phosphate lactaldehyde-lyase (EC 4.1.2.19), encoded by NIASO_RS19060.
- NAD + Sorbitol ⇌ NADH + H+ + D-Fructose in the cytosol. D-Glucitol:NAD+ 2-oxidoreductase (EC 1.1.1.124, 1.1.1.138, 1.1.1.14), encoded by NIASO_RS14885.
- NAD + D-Mannitol ⇌ NADH + H+ + D-Fructose in the cytosol. D-Mannitol:NAD+ 2-oxidoreductase (EC 1.1.1.11, 1.1.1.124, 1.1.1.138), encoded by NIASO_RS01790.
- L-Fucose ⇌ L-Fuculose in the cytosol. L-fucose aldose-ketose-isomerase (EC 5.3.1.25, 5.3.1.3), encoded by NIASO_RS00490.
- L-Rhamnose ⇌ L-Rhamnulose in the cytosol. L-Rhamnose ketol-isomerase (EC 5.3.1.14), encoded by NIASO_RS19065.
- D-mannose-6-phosphate ⇌ D-Mannose1-phosphate in the cytosol. D-Mannose 6-phosphate 1,6-phosphomutase (EC 5.4.2.8), encoded by NIASO_RS18290.
- GDP + D-Mannose1-phosphate ⇌ Phosphate + GDP-mannose in the cytosol. GDP:D-mannose-1-phosphate guanylyltransferase (EC 2.7.7.22), encoded by NIASO_RS14280.

Genes: NIASO_RS02875, NIASO_RS14280, NIASO_RS14885, NIASO_RS00490, NIASO_RS01790, NIASO_RS19065, NIASO_RS19060, NIASO_RS18290